AGORA 1.03 Campylobacter showae CSUNSWCD, a genome-scale metabolic model of Campylobacter showae CSUNSWCD: subsystems with one or two reactions

Ascorbate and aldarate metabolism
- 2-Dehydro-3-deoxy-L-pentonate -> 2,5-Dioxopentanoate + H2O in the cytosol. 2-Dehydro-3-deoxy-L-arabinonate hydro-lyase, encoded by g.25852.CDS.2335.
- D-Galactarate -> 5-Dehydro-4-deoxy-D-glucarate + H2O in the cytosol. galactarate dehydratase (EC 4.2.1.42), encoded by g.25852.CDS.726.

Benzoate degradation
- 2-Hydroxymuconate <-> 4-Oxalocrotonate in the cytosol. 4-oxalocrotonate tautomerase, encoded by g.25852.CDS.1405 or g.25852.CDS.1072.

Aminobenzoate degradation
- 4-hydroxybenzoate + H+ <-> CO2 + Phenol in the cytosol. 4 hydroxybenzoate carboxy lyase phenol forming, encoded by g.25852.CDS.516.
- Benzamide + H2O -> benzoate + Ammonium in the cytosol. Acylamide aminohydrolase, encoded by g.25852.CDS.1906.

beta-Alanine metabolism
- 4-Aminobutanal + H2O + NAD+ -> 4-Aminobutanoate + 2 H+ + NADH in the cytosol. Aminobutyraldehyde Dehydrogenase (EC 1.2.1.-, 1.2.1.19, 1.2.1.3), encoded by g.25852.CDS.2012.
- L-aspartate(1-) + H+ -> beta-alanine + CO2 in the cytosol. Aspartate 1-Decarboxylase (EC 4.1.1.11, 4.1.1.15), encoded by 1244083.3.peg.1271.

Fatty acid oxidation
- acyl carrier protein + Acetyl-CoA <-> Acetyl-ACP + CoA in the cytosol. Acetyl Coenzyme A Acp Transacylase (EC 2.3.1.-, 2.3.1.179, 2.3.1.180), encoded by g.25852.CDS.184 and g.25852.CDS.1593.
- acyl carrier protein + Malonyl-CoA <-> CoA + Malonyl-[acyl-carrier protein] in the cytosol. Malonyl Coenzyme A-Acp Transacylase (EC 2.3.1.-, 2.3.1.0, 2.3.1.39), encoded by g.25852.CDS.1189.

Glutathione metabolism
- L-cysteinylglycine + H2O -> L-cysteine + Glycine in the cytosol. Alanyl Aminopeptidase (Cys-Gly) (EC 3.4.11.1, 3.4.11.2, 3.4.11.23), encoded by g.25852.CDS.1517 or g.25852.CDS.479 or g.25852.CDS.2175 or g.25852.CDS.2417 or g.25852.CDS.104.

Nucleotide sugar metabolism
- dTTP + D-Glucose 1-phosphate + H+ -> dTDP-glucose(2-) + Diphosphate in the cytosol. Glucose-1-Phosphate Thymidylyltransferase (EC 2.7.7.24), encoded by unknown gene.
- dTDP-glucose(2-) -> dTDP-4-dehydro-6-deoxy-alpha-D-glucose(2-) + H2O in the cytosol. DTDPglucose 4, 6-Dehydratase (EC 4.2.1.46), encoded by g.25852.CDS.726.

tRNA Charging
- L-Glutamyl-tRNA(Glu) + H+ + NADPH -> L-Glutamate 1-semialdehyde + NADP+ + tRNA (Glu) in the cytosol. glutamyl-tRNA reductase (EC 1.2.1.70), encoded by g.25852.CDS.2105.
- ATP + L-glutamate(1-) + tRNA (Glu) -> AMP + L-Glutamyl-tRNA(Glu) + Diphosphate in the cytosol. Glutamyl-tRNA synthetase (EC 6.1.1, 6.1.1.17, 6.1.1.24), encoded by g.25852.CDS.2333.

Miscellaneous
- CO2 + H2O <-> H+ + Bicarbonate in the cytosol. Carboxylic Acid Dissociation, encoded by g.25852.CDS.1622.
- Hydrogen peroxide + methanol -> formaldehyde + 2 H2O in the cytosol. Peroxidase (Multiple Substrates) (EC 1.11.1.21, 1.11.1.6, 1.11.1.7), encoded by g.25852.CDS.2154.

Taurine and hypotaurine metabolism
- L-cysteate(1-) + H+ -> CO2 + Taurine in the cytosol. 3-Sulfoalanine Carboxy-Lyase (EC 4.1.1.15, 4.1.1.29), encoded by g.25852.CDS.1481.

Carbon fixation in photosynthetic organisms
- H2O + Sedoheptulose 1,7-bisphosphate -> phosphate + Sedoheptulose 7-phosphate in the cytosol. Sedoheptulose 1,7-bisphosphate 1-phosphohydrolase, encoded by g.25852.CDS.911.

Selenoamino acid metabolism
- ATP + H2O + Selenide -> AMP + phosphate + Selenophosphate in the cytosol. Selenophosphate Synthase (EC 2.7.9.3), encoded by g.25852.CDS.196 or g.25852.CDS.111.

Others
- H2O + Peptide-L-methionine + Oxidized thioredoxin <-> Peptide-L-methionine (R)-S-oxide + Reduced thioredoxin in the cytosol. Peptide-methionine thioredoxin-disulfide S-oxidoreductase, encoded by g.25852.CDS.905.